Cardiolipin Biosynthesis CL(16:1(9Z)/18:2(9Z,12Z)/22:5(4Z,7Z,10Z,13Z,16Z)/18:2(9Z,12Z)) (SMP0027761, PW028638)

Organism: Homo sapiens
Category: Metabolic

Reactions:
1. NADH + Dihydroxyacetone phosphate + Hydrogen Ion => NAD + Glycerol 3-phosphate; catalysed by Glycerol-3-phosphate dehydrogenase [NAD(+)], cytoplasmic (GPD1)
2. Palmitoleyl-CoA + Glycerol 3-phosphate => Coenzyme A + LPA(16:1(9Z)/0:0); catalysed by Glycerol-3-phosphate acyltransferase 1, mitochondrial (GPAM)
3. Linoleoyl-CoA + LPA(16:1(9Z)/0:0) => Coenzyme A + PA(16:1(9Z)/18:2(9Z,12Z)); catalysed by 1-acyl-sn-glycerol-3-phosphate acyltransferase epsilon (AGPAT5)
4. PA(16:1(9Z)/18:2(9Z,12Z)) + Cytidine triphosphate => Pyrophosphate + CDP-DG(16:1(9Z)/18:2(9Z,12Z)); catalysed by Phosphatidate cytidylyltransferase 2 (CDS2); EC 2.7.7.41
5. CDP-DG(16:1(9Z)/18:2(9Z,12Z)) + Glycerol 3-phosphate => Cytidine monophosphate + PGP(16:1(9Z)/18:2(9Z,12Z)); catalysed by CDP-diacylglycerol--glycerol-3-phosphate 3-phosphatidyltransferase, mitochondrial (PGS1); EC 2.7.8.5
6. Water + PGP(16:1(9Z)/18:2(9Z,12Z)) => PG(16:1(9Z)/18:2(9Z,12Z)) + Phosphate; catalysed by Phosphatidylglycerophosphatase and protein-tyrosine phosphatase 1 (PTPMT1)
7. PG(16:1(9Z)/18:2(9Z,12Z)) + CDP-DG(22:5(4Z,7Z,10Z,13Z,16Z)/18:2(9Z,12Z)) => Cytidine monophosphate + CL(16:1(9Z)/18:2(9Z,12Z)/22:5(4Z,7Z,10Z,13Z,16Z)/18:2(9Z,12Z)); catalysed by Cardiolipin synthase (CRLS1)

Linked pathways:
Glycolysis via Dihydroxyacetone phosphate

Proteins:
Phosphatidate cytidylyltransferase 2 (CDS2, O95674); Cardiolipin synthase (CRLS1, Q9UJA2); CDP-diacylglycerol--glycerol-3-phosphate 3-phosphatidyltransferase, mitochondrial (PGS1, Q32NB8); Glycerol-3-phosphate acyltransferase 1, mitochondrial (GPAM, Q9HCL2); Glycerol-3-phosphate dehydrogenase [NAD(+)], cytoplasmic (GPD1, P21695); Phosphatidylglycerophosphatase and protein-tyrosine phosphatase 1 (PTPMT1, Q8WUK0); 1-acyl-sn-glycerol-3-phosphate acyltransferase epsilon (AGPAT5, Q9NUQ2)

Metabolites:
CDP-DG(16:1(9Z)/18:2(9Z,12Z)); CDP-DG(22:5(4Z,7Z,10Z,13Z,16Z)/18:2(9Z,12Z)); CL(16:1(9Z)/18:2(9Z,12Z)/22:5(4Z,7Z,10Z,13Z,16Z)/18:2(9Z,12Z)); Coenzyme A; Cytidine monophosphate; Cytidine triphosphate; Dihydroxyacetone phosphate; Glycerol 3-phosphate; Hydrogen Ion; LPA(16:1(9Z)/0:0); Linoleoyl-CoA; NAD; NADH; PA(16:1(9Z)/18:2(9Z,12Z)); PG(16:1(9Z)/18:2(9Z,12Z)); PGP(16:1(9Z)/18:2(9Z,12Z)); Palmitoleyl-CoA; Phosphate; Pyrophosphate; Water

Description:
Cardiolipin (CL) is an important component of the inner mitochondrial membrane where it constitutes about 20% of the total lipid composition. It is essential for the optimal function of numerous enzymes that are involved in mitochondrial energy metabolism. (Wikipedia) Cardiolipin biosynthesis occurs mainly in the mitochondria, but there also exists an alternative synthesis route for CDP-diacylglycerol that takes place in the endoplasmic reticulum. This second route may supplement this pathway. All membrane-localized enzymes are coloured dark green in the image. First, dihydroxyacetone phosphate (or glycerone phosphate) from glycolysis is used by the cytosolic enzyme glycerol-3-phosphate dehydrogenase [NAD(+)] to synthesize sn-glycerol 3-phosphate. Second, the mitochondrial outer membrane enzyme glycerol-3-phosphate acyltransferase esterifies an acyl-group to the sn-1 position of sn-glycerol 3-phosphate to form 1-acyl-sn-glycerol 3-phosphate (lysophosphatidic acid or LPA). Third, the enzyme 1-acyl-sn-glycerol-3-phosphate acyltransferase converts LPA into phosphatidic acid (PA or 1,2-diacyl-sn-glycerol 3-phosphate) by esterifying an acyl-group to the sn-2 position of the glycerol backbone. PA is then transferred to the inner mitochondrial membrane to continue cardiolipin synthesis. Fourth, magnesium-dependent phosphatidate cytidylyltransferase catalyzes the conversion of PA into CDP-diacylglycerol. Fifth, CDP-diacylglycerol--glycerol-3-phosphate 3-phosphatidyltransferase synthesizes phosphatidylglycerophosphate (PGP). Sixth, phosphatidylglycerophosphatase and protein-tyrosine phosphatase dephosphorylates PGP to form phosphatidylglycerol (PG). Last, cardiolipin synthase catalyzes the synthesis of cardiolipin by transferring a phosphatidyl group from a second CDP-diacylglycerol to PG. It requires a divalent metal cation cofactor.

References:
PMID 16678169, PMID 21173190, PMID 22409430, PMID 18238778, PMID 16460752, PMID 24549054, PMID 7772607, PMID 14702039, PMID 17974005